One subsystem of Bacteroides sp. 2_2_4 (cgj-tang/MAMBO_MCMC_run), a genome-scale metabolic model of Bacteroides sp.: 11 reactions and 9 genes.
The model file names no subsystems; reactions are grouped by the subsystem or pathway that their identifiers have in BiGG, VMH, KEGG or MetaCyc, so a group may be only a fragment of its pathway.

reaction | equation | compartment | EC | gene rule | PMID
calcium transport via ABC system | ATP [cytosol] + calcium(2+) [extracellular] + H2O [cytosol] => ADP [cytosol] + calcium(2+) [cytosol] + H+ [cytosol] + phosphate [cytosol] | several | 3.6.3, 3.6.3.8 | - | -
cytochrome oxidase bd (ubiquinol-8: 2 protons) | 2 H+ [cytosol] + 0.5 O2 [cytosol] + Ubiquinol-8 [cytosol] => H2O [cytosol] + 2 H+ [extracellular] + Ubiquinone-8 [cytosol] | several | 1.10.3.14 | 0000000.0.peg.1604 or (0000000.0.peg.2491 and 0000000.0.peg.2492) | -
hydrogenase (ubiquinone-8: 2 protons) | Hydrogen [cytosol] + 2 H+ [cytosol] + Ubiquinone-8 [cytosol] => 2 H+ [extracellular] + Ubiquinol-8 [cytosol] | several | 1.12.99.6 | 0000000.0.peg.2492 | -
D-lactate dehydrogenase | (R)-lactate + Ubiquinone-8 => pyruvate + Ubiquinol-8 | cytosol | 1.1.2.4 | 0000000.0.peg.80 | -
pyruvate oxidase | H2O + pyruvate + Ubiquinone-8 => acetate + CO2 + Ubiquinol-8 | cytosol | 1.2.2.2 | 0000000.0.peg.297 | -
NADH dehydrogenase (menaquinone-8 & 0 protons) | H+ + Menaquinone 8 + NADH => Menaquinol 8 + NAD+ | cytosol | 1.6.5.3 | 0000000.0.peg.373 or 0000000.0.peg.47 | -
NADH dehydrogenase (ubiquinone-8 ) | H+ + NADH + Ubiquinone-8 => NAD+ + Ubiquinol-8 | cytosol | 1.6.5.3 | 0000000.0.peg.373 or 0000000.0.peg.47 | -
NADH dehydrogenase (demethylmenaquinone-8 & 0 protons) | 2-Demethylmenaquinone 8 + H+ + NADH => 2-Demethylmenaquinol 8 + NAD+ | cytosol | 1.6.5.3 | 0000000.0.peg.373 or 0000000.0.peg.47 | -
succinate dehyrdogenase | FADH2 + Ubiquinone-8 <=> FAD + Ubiquinol-8 | cytosol | 1.3.99.1 | 0000000.0.peg.1605 and 0000000.0.peg.1606 | -
fumarate reductase | Fumarate + Ubiquinol-8 => Ubiquinone-8 + Succinate | cytosol | 1.3.99.1 | - | -
succinate dehydrogenase (irreversible) | Ubiquinone-8 + Succinate => Fumarate + Ubiquinol-8 | cytosol | 1.3.5.2 | 0000000.0.peg.1605 and 0000000.0.peg.1606 | -

Genes: 0000000.0.peg.1604, 0000000.0.peg.2491, 0000000.0.peg.2492, 0000000.0.peg.80, 0000000.0.peg.373, 0000000.0.peg.47, 0000000.0.peg.297, 0000000.0.peg.1605, 0000000.0.peg.1606

Subsystem: Oxidative Phosphorylation